4-oxopentanoate degradation in an organism or community that the file does not name
Subsystem of SRR22360828_bin.6 (ParkinsonLab/Chicken_microbiome), a genome-scale metabolic model of an organism or community that the file does not name. It holds 21 reactions and 3 genes.

reaction | equation | compartment | EC | gene rule | PMID
rxn00598_c0: Succinyl-CoA:acetyl-CoA C-acyltransferase | CoA + 3-Oxoadipyl-CoA -> Acetyl-CoA + Succinyl-CoA | cytosol | 2.3.1.9, 2.3.1.16 | k141_37935_1265_81 | -
rxn00676_c0: acetyl-CoA:propanoyl-CoA 2-C-acetyltransferase | Acetyl-CoA + Propionyl-CoA <-> CoA + 2-Methylacetoacetyl-CoA | cytosol | 2.3.1.9, 2.3.1.16 | k141_37935_1265_78 | -
rxn00874_c0: butanoyl-CoA:acetyl-CoA C-butanoyltransferase | Acetyl-CoA + Butyryl-CoA <-> CoA + 3-Oxohexanoyl-CoA | cytosol | 2.3.1.9, 2.3.1.16 | k141_37935_1265_78 | -
rxn02680_c0: Octanoyl-CoA:acetyl-CoA C-acyltransferase | Acetyl-CoA + Octanoyl-CoA <-> CoA + 3-Oxodecanoyl-CoA | cytosol | 2.3.1.9, 2.3.1.16 | k141_37935_1265_78 | -
rxn02804_c0: myristoyl-CoA:acetylCoA C-myristoyltransferase | Acetyl-CoA + Myristoyl-CoA <-> CoA + 3-Oxopalmitoyl-CoA | cytosol | 2.3.1.9, 2.3.1.16 | k141_37935_1265_78 | -
rxn03243_c0: Decanoyl-CoA:acetyl-CoA C-acyltransferase | Acetyl-CoA + Decanoyl-CoA <-> CoA + 3-Oxododecanoyl-CoA | cytosol | 2.3.1.9, 2.3.1.16 | k141_37935_1265_78 | -
rxn03248_c0: Hexanoyl-CoA:acetyl-CoA C-acyltransferase | Acetyl-CoA + Hexanoyl-CoA <-> CoA + 3-Oxooctanoyl-CoA | cytosol | 2.3.1.9, 2.3.1.16 | k141_37935_1265_78 | -
rxn03796_c0: rxn03796 | CoA + Benzoyl acetyl-CoA <-> H+ + Acetyl-CoA + Benzoyl-CoA | cytosol | 2.3.1.9, 2.3.1.16 | k141_37935_1265_78 | -
rxn05831_c0: Acyl-CoA:acetyl-CoA C-acyltransferase | Acetyl-CoA + Acyl-CoA <-> CoA + 3-Oxoacyl-CoA | cytosol | 2.3.1.9, 2.3.1.16 | k141_37935_1265_78 | -
rxn06510_c0: Lauroyl-CoA:acetyl-CoA C-acyltransferase | Acetyl-CoA + Lauroyl-CoA <-> CoA + 3-Oxotetradecanoyl-CoA | cytosol | 2.3.1.9, 2.3.1.16 | k141_37935_1265_78 | -
rxn07681_c0: rxn07681 | Acetyl-CoA + OPC6-CoA <-> CoA + 3-Oxo-OPC8-CoA | cytosol | 2.3.1.9, 2.3.1.16 | k141_37935_1265_78 | -
rxn07685_c0: rxn07685 | Acetyl-CoA + OPC4-CoA <-> CoA + 3-Oxo-OPC6-CoA | cytosol | 2.3.1.9, 2.3.1.16 | k141_37935_1265_78 | -
rxn07689_c0: rxn07689 | Acetyl-CoA + (+)-7-Isojasmonic acid CoA <-> CoA + 3-Oxo-OPC4-CoA | cytosol | 2.3.1.9, 2.3.1.16 | k141_37935_1265_78 | -
rxn07727_c0: rxn07727 | Acetyl-CoA + (4Z,7Z,10Z,13Z,16Z,19Z)-Docosahexaenoyl-CoA <-> CoA + (6Z,9Z,12Z,15Z,18Z,21Z)-3-Oxotetracosahexa-6,9,12,15,18,21-enoyl-CoA | cytosol | 2.3.1.9, 2.3.1.16 | k141_37935_1265_78 | -
rxn07743_c0: rxn07743 | Acetyl-CoA + (4Z,7Z,10Z,13Z,16Z)-Docosapentaenoyl-CoA <-> CoA + (6Z,9Z,12Z,15Z,18Z)-3-Oxotetracosapenta-6,9,12,15,18-enoyl-CoA | cytosol | 2.3.1.9, 2.3.1.16 | k141_37935_1265_78 | -
rxn07880_c0: 7-methyl-3-oxo-6-octenoyl-CoA:acetyl-CoA C-acyltransferase | CoA + 7-Methyl-3-oxo-6-octenoyl-CoA <-> Acetyl-CoA + 5-Methylhex-4-enoyl-CoA | cytosol | 2.3.1.9, 2.3.1.16 | k141_37935_1265_78 | -
rxn07884_c0: 3-methylcrotonyl-CoA:acetyl-CoA C-acyltransferase | CoA + 5-Methyl-3-oxo-4-hexenoyl-CoA <-> H+ + Acetyl-CoA + Dimethylacryloyl-CoA | cytosol | 2.3.1.9, 2.3.1.16 | k141_37935_1265_78 | -
rxn00873_c0: Butanoate:CoA ligase (AMP-forming) | ATP + CoA + Butyrate -> PPi + H+ + AMP + Butyryl-CoA | cytosol | 6.2.1.3 | - | -
rxn03288_c0: acetyl-CoA C-acyltransferase, putative / 3-ketoacyl-CoA thiolase, putative | CoA + 3alpha,7alpha-Dihydroxy-5beta-24-oxocholestanoyl-CoA -> Propionyl-CoA + Chenodeoxyglycocholoyl-CoA | cytosol | 2.3.1.9, 2.3.1.16 | k141_37935_1265_78 | -
rxn03861_c0: (S)-3-Hydroxybutanoyl-CoA:NADP+ oxidoreductase | 2 H+ + Acetoacetyl-CoA + NADPH -> NADP + 3-Hydroxybutanoyl-CoA | cytosol | 1.1.1.157 | k141_72693_671_3 | -
rxn08767_c0: 3-ketoacyl-CoA thiolase | CoA + 3-Oxostearoyl-CoA -> H+ + Acetyl-CoA + Palmitoyl-CoA | cytosol | 2.3.1.9, 2.3.1.16 | k141_37935_1265_78 | -

Genes: k141_37935_1265_81, k141_37935_1265_78, k141_72693_671_3